A KEGG organism pathway
Organism: Cutibacterium acnes 6609 (Prokaryotes > Bacteria > Actinomycetota > Cutibacterium)
Projected from a reference pathway through KEGG orthologs, so not all of it need apply to this organism.

[Reactions]
- Acrylamide => Acrylic acid. Acrylic acid + Ammonia <=> Acrylamide + H2O (R05551, EC 3.5.1.4). Catalysed by amidase: TIB1ST10_10440.
- 2-Phenylacetamide => Phenylacetic acid. 2-Phenylacetamide + H2O <=> Phenylacetic acid + Ammonia (R02540, EC 3.5.1.4). Catalysed by amidase: TIB1ST10_10440.

[Compounds on the reference map, across all species]
Fumarate; Acetoacetate; (S)-Lactate; Acrylic acid; Homogentisate; 2-Hydroxy-2,4-pentadienoate; Phenylacetaldehyde; Lactoyl-CoA; Propenoyl-CoA; 4-Maleylacetoacetate; 4-Fumarylacetoacetate; Acrylamide; Acrylonitrile; 2-Phenylacetamide; 3-Hydroxyphenylacetate; 2-Hydroxyphenylacetate; Styrene; Styrene-cis-2,3-dihydrodiol; 3-Vinylcatechol; Phenylacetic acid; 2-Hydroxy-6-oxoocta-2,4,7-trienoate; Phenylacetonitrile; (Z)-Phenylacetaldehyde oxime; (S)-2-Phenyloxirane

This pathway is Styrene degradation - Cutibacterium acnes 6609.
KEGG pathway pcn00643
Class: Metabolism > Xenobiotics biodegradation and metabolism

[Related pathways]
- Citrate cycle (TCA cycle); Phenylalanine metabolism; Pyruvate metabolism; Propanoate metabolism
